Thiamine metabolism in an organism or community that the file does not name
Subsystem of SRR9206197.asm1 (Gibbons-Lab/2021_microbiome_course_data), a genome-scale metabolic model of an organism or community that the file does not name. It holds 4 reactions and 3 genes.
The model file names no subsystems; reactions are grouped by the subsystem or pathway that their identifiers have in BiGG, VMH, KEGG or MetaCyc, so a group may be only a fragment of its pathway.

1. 4 amino 5 hydroxymethyl 2 methylpyrimidine synthetase (AHMMPS)
   5-amino-1-(5-phospho-D-ribosyl)imidazole + 2 H+ -> 4-Amino-5-hydroxymethyl-2-methylpyrimidine + Glycolaldehyde + Phosphate  (cytosol)
   Genes: k141_100_160

2. Thiamin phosphatase (THMP), EC 3.1.3.2
   H2O + Thiamin monophosphate -> Phosphate + Thiamin  (cytosol)

3. Thiamine diphosphokinase (TMDPK), EC 2.7.6.2
   ATP + Thiamin -> AMP + H+ + Thiamine diphosphate  (cytosol)
   Genes: k141_164_12

4. Thiazole synthesis from xylulose (THZSN_1)
   L-Cysteine + 1-deoxy-D-xylulose + Oxidized ferredoxin + L-Tyrosine -> 4-Hydroxy-benzyl alcohol + 4-Methyl-5-(2-hydroxyethyl)-thiazole + CO2 + Reduced ferredoxin + H2O + 2 H+ + Ammonium + Pyruvate  (cytosol)
   Genes: k141_100_159

Genes: k141_100_160, k141_100_159, k141_164_12